One subsystem of AGORA2 Bifidobacterium animalis subsp lactis BS 01, a genome-scale metabolic model of Bifidobacterium animalis subsp lactis BS 01, version 2.01: 3 reactions and 5 genes.

1. Alanyl Aminopeptidase (Cys-Gly), EC 3.4.11.1, 3.4.11.2, 3.4.11.23, 3.4.13.-, 3.4.13.18
   L-cysteinylglycine + H2O -> L-cysteine + Glycine  (cytosol)
   Genes: FEM_RS02885 or FEM_RS06800

2. Gamma-glutamyltransferase, EC 2.3.2.2
   L-cysteinylglycine + L-glutamate -> Reduced glutathione + H2O  (cytosol)

3. trypanothione:hydroperoxide oxidoreductase
   N1,N8-Bis(glutathionyl)spermidine + Hydroperoxide <-> H2O + ROH + Trypanothione disulfide  (cytosol)
   Genes: WP_004217876.1 or WP_004268719.1 or WP_004217905.1

Subsystem: Glutathione metabolism